One subsystem of Path2Models BMID000000140721, a genome-scale metabolic model of Shigella flexneri serotype 5b (strain 8401): 6 reactions and 5 genes.
The model assigns no subsystems; reactions are grouped by the KEGG pathway of their KEGG reaction, so a group may be only a fragment of its pathway. Arrows are two-way because the pipeline did not curate directions.

1. acetaldehyde:NAD+ oxidoreductase (CoA-acetylating), EC 1.2.1.10
   H(+) + NADH(2-) + acetyl-CoA(4-) ⇌ CoA + acetaldehyde + NAD(+)  (intracellular)
   Genes: SFV_1253 or MetaCyc_GHZM_1788_MONOMER

2. biphenyl,NADH2:oxygen oxidoreductase (2,3-hydroxylating), EC 1.14.12.18
   H(+) + NADH(2-) + biphenyl + dioxygen ⇌ (1S,2R)-3-phenylcyclohexa-3,5-diene-1,2-diol + NAD(+)  (intracellular)
   Genes: SFV_2588 or SFV_2590

3. biphenyl,NADH:oxygen oxidoreductase (2,3-hydroxylating), EC 1.14.12.18
   H(+) + biphenyl + dioxygen + NADPH ⇌ (1S,2R)-3-phenylcyclohexa-3,5-diene-1,2-diol + NADP(+)  (intracellular)
   Genes: SFV_2588 or SFV_2590

4. R05262, EC 1.14.12.18
   H(+) + dioxygen + NADPH + 4-chlorobiphenyl ⇌ NADP(+) + (1S,2R)-3-(4-chlorophenyl)cyclohexa-3,5-diene-1,2-diol  (intracellular)
   Genes: SFV_2588 or SFV_2590

5. biphenyl,NADH:oxygen oxidoreductase (2,3-hydroxylating), EC 1.14.12.18
   H(+) + NADH(2-) + dioxygen + 4-chlorobiphenyl ⇌ (1S,2R)-3-(4-chlorophenyl)cyclohexa-3,5-diene-1,2-diol + NAD(+)  (intracellular)
   Genes: SFV_2588 or SFV_2590

6. 4-Oxalocrotonate carboxy-lyase, EC 4.1.1.77
   H(+) + (3E)-2-oxohex-3-enedioate ⇌ CO(2) + 2-Hydroxy-2,4-pentadienoate  (intracellular)
   Genes: MetaCyc_GHZM_4376_MONOMER

Genes: SFV_1253, MetaCyc_GHZM_1788_MONOMER, SFV_2588, SFV_2590, MetaCyc_GHZM_4376_MONOMER

Subsystem: Dioxin degradation